Selenocompound metabolism in Paraprevotella xylaniphila (metagenomic species pangenome msp_0097)
Subsystem of Gut microbiome atlas model msp_0097, a genome-scale metabolic model of Paraprevotella xylaniphila (metagenomic species pangenome msp_0097). It holds 3 reactions.
The model file names no subsystems; reactions are grouped by the subsystem or pathway that their identifiers have in BiGG, VMH, KEGG or MetaCyc, so a group may be only a fragment of its pathway.

- ATP + Selenate ⇌ PPi + Adenylylselenate in the cytosol. ATP:sulfate adenylyltransferase (EC 2.7.7.4), no gene assigned.
- H2O + Selenocystathionine → NH3 + Pyruvate + Selenohomocysteine in the cytosol. Selenocystathionine L-homocysteine-lyase (deaminating) (EC 4.4.1.8), no gene assigned.
- 3 NADPH + 3 H+ + Selenite → 3 H2O + 3 NADP + Selenide in the cytosol. Hydrogen selenide:NADP+ oxidoreductase (EC 1.8.1.-), no gene assigned.